AGORA2 Helicobacter pylori NQ352: Cholesterol metabolism
Organism: Helicobacter pylori NQ352
4 reactions and 3 genes.
Reactions are grouped by the subsystem they have in other AGORA2 strains.

reaction | equation | compartment | EC | gene rule | PMID
Dimethylallyltranstransferase | Dimethylallyl diphosphate + Isopentenyl diphosphate -> Geranyl diphosphate + Diphosphate | cytoplasm | 2.5.1.1 | unknown genes and HPNQ352_RS05590 and unknown gene | -
Geranyltranstransferase | Geranyl diphosphate + Isopentenyl diphosphate -> Farnesyl diphosphate + Diphosphate | cytoplasm | 2.5.1.10 | (HPNQ352_RS05590 and unknown genes or HPNQ352_RS05590 | -
Farnesyltranstransferase (Trans, Trans, Cis-Geranylgeranyl Diphosphate-Generating) | Farnesyl diphosphate + Isopentenyl diphosphate -> Diphosphate + trans,trans,cis-Geranylgeranyl diphosphate | cytoplasm | 2.5.1.- | HPNQ352_RS08235 | -
Squalene epoxidase (nad[c]) | H+ + NADH + O2 + squalene -> (S)-2,3-epoxysqualene + H2O + NAD+ | cytoplasm | - | WP_000494624.1 | -

Genes: HPNQ352_RS05590, HPNQ352_RS08235, WP_000494624.1